Generated by homology with MetaCyc database (JunGeng/Microbiota-D3): pyruvate fermentation to acetate II
Organism: Bacteroides caccae
3 reactions and 4 genes.

reaction | equation | compartment | EC | gene rule | PMID
ACETATEKIN-RXN: acetate kinase | acetate + ATP <-> acetyl phosphate + ADP | system | 2.7.2.1 | WP_005678976.1 | -
PHOSACETYLTRANS-RXN: phosphate acetyltransferase;phosphotransacetylase | acetyl-CoA + phosphate <-> acetyl phosphate + CoA | system | 2.3.1.8 | WP_005678975.1 | -
PYRUVDEH-RXN: pyruvate dehydrogenase | CoA + NAD+ + pyruvate -> acetyl-CoA + CO2 + NADH | system | - | WP_005676808.1 or WP_005677834.1 | -

Genes: WP_005678976.1, WP_005676808.1, WP_005677834.1, WP_005678975.1